One subsystem of Path2Models BMID000000141911, a genome-scale metabolic model of Acidianus hospitalis (strain W1): 20 reactions and 20 genes.
The model assigns no subsystems; reactions are grouped by the KEGG pathway of their KEGG reaction, so a group may be only a fragment of its pathway. Arrows are two-way because the pipeline did not curate directions.

reaction | equation | compartment | EC | gene rule | PMID
L-threonine ammonia-lyase (2-oxobutanoate-forming) | NH4(+) + 2-oxobutanoate <-> L-threonine zwitterion | intracellular | 4.3.1.19 | ilvA or MetaCyc_GHY6_790_MONOMER | -
R03898 | H2O + citraconate(2-) <-> D-erythro-3-methylmalate(2-) | intracellular | 4.2.1.35 | AHOS_RS10765 or AHOS_RS10770 | -
(2R,3S)-3-methylmalate:NAD+ oxidoreductase | NADH(2-) + CO(2) + 2-oxobutanoate <-> D-erythro-3-methylmalate(2-) + NAD(+) | intracellular | 1.1.1.85, 1.1.1.n5 | AHOS_RS04345 | -
3-Isopropylmalate:NAD+ oxidoreductase | H(+) + NADH(2-) + (2S)-2-isopropyl-3-oxosuccinate(2-) <-> NAD(+) + (2R,3S)-3-isopropylmalate(2-) | intracellular | 1.1.1.85 | AHOS_RS04345 or MetaCyc_GHY6_871_MONOMER | -
3-Isopropylmalate hydro-lyase | (2R,3S)-3-isopropylmalate(2-) <-> 2-isopropylmaleate(2-) + H2O | intracellular | 4.2.1.33 | AHOS_RS10765 or AHOS_RS10770 or MetaCyc_GHY6_2140_MONOMER or MetaCyc_GHY6_2141_MONOMER | -
2-Isopropylmalate hydro-lyase | (2S)-2-isopropylmalate(2-) <-> 2-isopropylmaleate(2-) + H2O | intracellular | 4.2.1.33 | AHOS_RS10765 or AHOS_RS10770 or MetaCyc_GHY6_2140_MONOMER or MetaCyc_GHY6_2141_MONOMER | -
L-leucine:NAD+ oxidoreductase (deaminating) | H(+) + NADH(2-) + NH4(+) + 4-methyl-2-oxopentanoate <-> L-leucine zwitterion + H2O + NAD(+) | intracellular | 1.4.1.9 | MetaCyc_GHY6_495_MONOMER | -
L-Leucine:2-oxoglutarate aminotransferase | 4-methyl-2-oxopentanoate + L-glutamate <-> L-leucine zwitterion + 2-oxoglutarate | intracellular | 2.6.1.42, 2.6.1.6, 2.6.1.67 | - | -
L-Valine:2-oxoglutarate aminotransferase | 3-methyl-2-oxobutanoate + L-glutamate <-> L-valine zwitterion + 2-oxoglutarate | intracellular | 2.6.1.42, 2.6.1.6 | - | -
2-Acetolactate methylmutase | 3-hydroxy-3-methyl-2-oxobutanoate <-> 2-acetyllactate | intracellular | 1.1.1.86, 5.4.99.3 | ilvC | -
pyruvate:pyruvate acetaldehydetransferase (decarboxylating) | H(+) + 2 pyruvate <-> CO(2) + 2-acetyllactate | intracellular | 2.2.1.6, 4.1.3.18 | AHOS_RS05995 or AHOS_RS09485 or MetaCyc_GHY6_1200_MONOMER | -
pyruvate:2-oxobutanoate acetaldehydetransferase (decarboxylating) | H(+) + 2-oxobutanoate + pyruvate <-> (S)-2-hydroxy-2-ethyl-3-oxobutanoate + CO(2) | intracellular | 2.2.1.6, 4.1.3.18 | AHOS_RS05995 or AHOS_RS09485 | -
(S)-2-Aceto-2-hydroxybutanoate:NADP+ oxidoreductase (isomerizing) | (S)-2-hydroxy-2-ethyl-3-oxobutanoate <-> (R)-3-hydroxy-3-methyl-2-oxopentanoate | intracellular | 1.1.1.86, 5.4.99.3 | ilvC | -
(R)-2,3-Dihydroxy-3-methylpentanoate:NADP+ oxidoreductase (isomerizing) | H(+) + (R)-3-hydroxy-3-methyl-2-oxopentanoate + NADPH <-> (2R,3R)-2,3-dihydroxy-3-methylpentanoate + NADP(+) | intracellular | 1.1.1.86 | ilvC | -
(R)-2,3-Dihydroxy-3-methylpentanoate hydro-lyase | H2O + (S)-3-methyl-2-oxovalerate <-> (2R,3R)-2,3-dihydroxy-3-methylpentanoate | intracellular | 4.2.1.9 | ilvD or MetaCyc_GHY6_2418_MONOMER | -
(R)-2,3-Dihydroxy-3-methylbutanoate:NADP+ oxidoreductase (isomerizing) | H(+) + 3-hydroxy-3-methyl-2-oxobutanoate + NADPH <-> NADP(+) + 2,3-dihydroxy-3-methylbutanoate | intracellular | 1.1.1.86 | ilvC | -
2,3-Dihydroxy-3-methylbutanoate hydro-lyase | 2,3-dihydroxy-3-methylbutanoate <-> H2O + 3-methyl-2-oxobutanoate | intracellular | 4.2.1.9 | ilvD or MetaCyc_GHY6_2418_MONOMER | -
acetyl-CoA:3-methyl-2-oxobutanoate C-acetyltransferase (thioester-hydrolysing, carboxymethyl-forming) | H2O + acetyl-CoA(4-) + 3-methyl-2-oxobutanoate <-> H(+) + CoA + (2S)-2-isopropylmalate(2-) | intracellular | 2.3.3.13, 4.1.3.12 | cimA or lysS or AHOS_RS11375 or MetaCyc_GHY6_478_MONOMER or MetaCyc_GHY6_2268_MONOMER | -
R01652 | H(+) + (2S)-2-isopropyl-3-oxosuccinate(2-) <-> CO(2) + 4-methyl-2-oxopentanoate | intracellular | 1.1.1.85 | AHOS_RS04345 | -
(R)-2-Methylmalate hydro-lyase | H2O + citraconate(2-) <-> D-citramalate(2-) | intracellular | 4.2.1.35 | AHOS_RS10765 or AHOS_RS10770 | -

Subsystem: Valine, leucine and isoleucine biosynthesis